Cholesterol metabolism in Blautia gnavus ERR171257
Subsystem of AGORA2 Blautia gnavus ERR171257, a genome-scale metabolic model of Blautia gnavus ERR171257, version 2.01. It holds 4 reactions and 3 genes.

- Dimethylallyl diphosphate + Isopentenyl diphosphate → Geranyl diphosphate + Diphosphate in the cytosol. Dimethylallyltranstransferase (EC 2.5.1.1), encoded by unknown genes and ERR171257.contigs.RAST.CDS.511. Rhea 22411; KEGG R01658; MetaNetX MNXR97512.
- Geranyl diphosphate + Isopentenyl diphosphate → Farnesyl diphosphate + Diphosphate in the cytosol. Geranyltranstransferase (EC 2.5.1.10), encoded by unknown genes and ERR171257.contigs.RAST.CDS.511. Rhea 19364; KEGG R02003; MetaNetX MNXR99634.
- Farnesyl diphosphate + Isopentenyl diphosphate → 2-trans,6-trans,10-trans-geranylgeranyl diphosphate(3-) + Diphosphate in the cytosol. Farnesyltranstransferase (EC 2.5.1.29), encoded by ERR171257.contigs.RAST.CDS.1625. MetaNetX MNXR55435.
- Farnesyl diphosphate + Isopentenyl diphosphate → Diphosphate + trans,trans,cis-Geranylgeranyl diphosphate in the cytosol. Farnesyltranstransferase (Trans, Trans, Cis-Geranylgeranyl Diphosphate-Generating) (EC 2.5.1.-), encoded by ERR171257.contigs.RAST.CDS.1272. MetaNetX MNXR99666.

Genes: ERR171257.contigs.RAST.CDS.511, ERR171257.contigs.RAST.CDS.1625, ERR171257.contigs.RAST.CDS.1272